One subsystem of ModelinRefCondition_sl2a6o_c (bgoli/cbmpy-dev), a genome-scale metabolic model of an organism or community that the file does not name: 5 reactions.
The model file names no subsystems; reactions are grouped by the subsystem or pathway that their identifiers have in BiGG, VMH, KEGG or MetaCyc, so a group may be only a fragment of its pathway.

1. D-Lactaldehyde_NAD+ oxidoreductase (glutathione-formylating)
   NAD+ + Reduced glutathione + D-Lactaldehyde <-> H+ + NADH + (R)-S-Lactoylglutathione  (cytosol)

2. D-lactate dehydrogenase, EC 1.1.1.28
   NAD+ + D-Lactate <-> H+ + NADH + Pyruvate  (cytosol)

3. acetate kinase, EC 2.7.2.1, 2.7.2.15
   ATP + Acetate <-> ADP + Acetyl phosphate  (cytosol)

4. phosphotransacetylase, EC 2.3.1.8
   Acetyl-CoA + Phosphate <-> CoA + Acetyl phosphate  (cytosol)

5. acetyl-CoA synthetase, EC 6.2.1.1
   ATP + CoA + Acetate -> Diphosphate + Acetyl-CoA + AMP  (cytosol)

Subsystem: Pyruvate metabolism